One subsystem of Rhodobacter_sphaeroides_metabolic_model_iRsp1095 (DanniD3/REI601M_lokaverkefni), a genome-scale metabolic model of Cereibacter sphaeroides: 10 reactions and 8 genes.

1. GTP cyclohydrolase II / 3,4-dihydroxy-2-butanone 4-phosphate synthase
   D-Ribulose5-phosphate -> 3,4-Dihydroxy-2-butanone4-phosphate + Formate  (cytosol)
   Genes: RSP_0846 or RSP_0757

2. 6,7-dimethyl-8-ribityllumazine synthase
   5-Amino-6-(1-D-ribitylamino)uracil + 3,4-Dihydroxy-2-butanone4-phosphate -> 6,7-Dimethyl-8-(1-D-ribityl)lumazine + 2 H2O + Orthophosphate + H  (cytosol)
   Genes: RSP_0756

3. riboflavin synthase
   2 6,7-Dimethyl-8-(1-D-ribityl)lumazine -> Riboflavin + 5-Amino-6-(1-D-ribitylamino)uracil  (cytosol)
   Genes: RSP_0758

4. FMN adenylyltransferase / riboflavin kinase
   ATP + Riboflavin <-> ADP + FMN + H  (cytosol)
   Genes: RSP_2304

5. FMN adenylyltransferase / riboflavin kinase
   ATP + FMN + H <-> Diphosphate + FAD  (cytosol)
   Genes: RSP_2304

6. GTP cyclohydrolase II / 3,4-dihydroxy-2-butanone 4-phosphate synthase
   GTP + 3 H2O -> Formate + 2,5-Diamino-6-(5'-phosphoribosylamino)-4-pyrimidineone + Diphosphate + H  (cytosol)
   Genes: RSP_0846 or RSP_0757

7. diaminohydroxyphosphoribosylaminopyrimidine deaminase / 5-amino-6-(5-phosphoribosylamino)uracil reductase
   2,5-Diamino-6-(5'-phosphoribosylamino)-4-pyrimidineone + H2O -> 5-Amino-6-(5'-phosphoribosylamino)uracil + NH3  (cytosol)
   Genes: RSP_0393

8. diaminohydroxyphosphoribosylaminopyrimidine deaminase / 5-amino-6-(5-phosphoribosylamino)uracil reductase
   5-Amino-6-(5'-phosphoribitylamino)uracil + NADP <-> 5-Amino-6-(5'-phosphoribosylamino)uracil + NADPH + H  (cytosol)
   Genes: RSP_0393

9. nicotinate-nucleotide--dimethylbenzimidazole phosphoribosyltransferase
   NicotinateD-ribonucleotide + Dimethylbenzimidazole <-> Nicotinate + N1-(5-Phospho-alpha-D-ribosyl)-5,6-dimethylbenzimidazole + H  (cytosol)
   Genes: RSP_2428

10. RXN1288
   5-Amino-6-(5'-phosphoribitylamino)uracil + H2O -> 5-Amino-6-(1-D-ribitylamino)uracil + Orthophosphate  (cytosol)
   Genes: ?

Genes: RSP_0846, RSP_0757, RSP_0393, RSP_0756, RSP_0758, RSP_2304, RSP_2428, ?

Subsystem: Riboflavin metabolism